Metabolite Repair in an organism or community that the file does not name
Subsystem of SRR9222460.asm1 (Gibbons-Lab/2021_microbiome_course_data), a genome-scale metabolic model of an organism or community that the file does not name. It holds 8 reactions and 2 genes.
The model file names no subsystems; reactions are grouped by the subsystem or pathway that their identifiers have in BiGG, VMH, KEGG or MetaCyc, so a group may be only a fragment of its pathway.

reaction | equation | compartment | EC | gene rule | PMID
NADHHR: NADH hydratase | H2O + Nicotinamide adenine dinucleotide - reduced -> (R)-NADHX | cytosol | - | k141_146_31 (can also be spontaneous) | -
NADHXE: NADHX epimerase | Adenosine 5'-(3-{5-[(2S)-5-carbamoyl-2-hydroxy-3,4-dihydropyridin-1-yl]-5-deoxy-?-D-ribofuranosyl} dihydrogen diphosphate) <-> (R)-NADHX | cytosol | - | k141_15_22 | -
NADHHS: NADH hydratase | H2O + Nicotinamide adenine dinucleotide - reduced -> Adenosine 5'-(3-{5-[(2S)-5-carbamoyl-2-hydroxy-3,4-dihydropyridin-1-yl]-5-deoxy-?-D-ribofuranosyl} dihydrogen diphosphate) | cytosol | - | k141_146_31 (can also be spontaneous) | -
NADHXD: NADHX dehydratase | ADP + Adenosine 5'-(3-{5-[(2S)-5-carbamoyl-2-hydroxy-3,4-dihydropyridin-1-yl]-5-deoxy-?-D-ribofuranosyl} dihydrogen diphosphate) -> AMP + H+ + Nicotinamide adenine dinucleotide - reduced + Phosphate | cytosol | - | k141_15_22 | -
NADPHHR: NADPH hydratase | H2O + Nicotinamide adenine dinucleotide phosphate - reduced -> (R)-NADPHX | cytosol | - | k141_146_31 (can also be spontaneous) | -
NADPHXE: NADPHX epimerase | (R)-NADPHX <-> (S)-NADPHX | cytosol | - | k141_15_22 | -
NADPHXD: NADPHX dehydratase | ADP + (S)-NADPHX -> AMP + H+ + Nicotinamide adenine dinucleotide phosphate - reduced + Phosphate | cytosol | - | k141_15_22 | -
NADPHHS: NADPH hydratase | H2O + Nicotinamide adenine dinucleotide phosphate - reduced -> (S)-NADPHX | cytosol | - | k141_146_31 (can also be spontaneous) | -